AGORA2 Escherichia coli O104 H4 str 11 4623: Aminobenzoate degradation
Organism: Escherichia coli O104 H4 str 11 4623
4 reactions and 5 genes.

reaction | equation | compartment | EC | gene rule | PMID
4HBZCL: 4 hydroxybenzoate carboxy lyase phenol forming | 4-hydroxybenzoate + H+ <-> CO2 + Phenol | cytosol | - | EUJG_RS07295 | -
4NTPPH2: 4-Nitrophenyl phosphate phosphohydrolase | 4-nitrophenyl phosphate(2-) + H2O -> H+ + phosphate + 4-Hydroxynitrobenzene, p-Nitrophenol | cytosol | 3.1.3.1, 3.1.3.2, 3.1.3.41 | WP_001351506.1 or EUJG_RS04205 | -
AAT: ATP:anthranilate N-adenylyltransferase | anthranilate + ATP <-> N-Adenylylanthranilate + Diphosphate | cytosol | - | EUJG_RS05320 | -
BZAMAH: Acylamide aminohydrolase | Benzamide + H2O -> benzoate + Ammonium | cytosol | 3.5.1.4 | EUJG_RS04945 | -